Nmeningitidis (ParkinsonLab/Architect): Biosynthesis of various secondary metabolites - part 1
Organism: an organism or community that the file does not name
3 reactions.

- 3alpha-Hydroxy-3,5-dihydromonacolin L acid; (3R,5R)-7-[(1R,2R,3S,6R,8aR)-3-Hydroxy-2,6-dimethyl-1,2,3,5,6,7,8,8a-octahydronaphthalen-1-yl]-3,5-dihydroxyheptanoate <=> Monacolin L acid; (3R,5R)-7-[(1S,2S,6R,8aR)-2,6-Dimethyl-1,2,6,7,8,8a-hexahydronaphthalen-1-yl]-3,5-dihydroxyheptanoate + H2O; Water in the cytosol. 3alpha-hydroxy-3,5-dihydromonacolin L acid hydro-lyase, no gene assigned.
- Delta9-Tetrahydrocannabinolate <=> Dronabinol; Delta9-Tetrahydrocannabinol; Tetrahydrocannabinol; THC + CO2; Carbon dioxide in the cytosol. R12102, no gene assigned.
- Cannabidiolic acid; Cannabidiolate <=> Cannabidiol; CBD + CO2; Carbon dioxide in the cytosol. R12103, no gene assigned.